Organism: Rattus norvegicus
Category: Metabolic

## Reactions and transport
1. NADH + Dihydroxyacetone phosphate + Hydrogen Ion => NAD + Glycerol 3-phosphate; enzyme: Glycerol-3-phosphate dehydrogenase [NAD(+)], cytoplasmic (Gpd1l)
2. Isoeicosanoyl-CoA + Glycerol 3-phosphate => Coenzyme A + LPA(i-20:0/0:0); enzyme: Glycerol-3-phosphate acyltransferase 2, mitochondrial (Gpat2)
3. Transport: LPA(i-20:0/0:0) [Mitochondrial Outer Membrane] => LPA(i-20:0/0:0) [Endoplasmic Reticulum Membrane]
4. LPA(i-20:0/0:0) + Isoeicosanoyl-CoA => Coenzyme A + PA(i-20:0/i-20:0); enzyme: 1-acylglycerol-3-phosphate O-acyltransferase 1
5. Water + PA(i-20:0/i-20:0) => DG(i-20:0/i-20:0/0:0) + Phosphate; enzyme: Lipin 2
6. Heptadecanoyl-CoA + DG(i-20:0/i-20:0/0:0) => Coenzyme A + TG(i-20:0/i-20:0/17:0); enzyme: Diacylglycerol O-acyltransferase (Dgat1)

## Linked pathways
Glycolysis via Dihydroxyacetone phosphate

## Proteins
Glycerol-3-phosphate dehydrogenase [NAD(+)] (Gpd1l, D3ZAP9); Glycerol-3-phosphate acyltransferase 2, mitochondrial (Gpat2, D3ZI76); 1-acylglycerol-3-phosphate O-acyltransferase 1; Lipin 2; Diacylglycerol O-acyltransferase 1 (Dgat1, Q9ERM3)

## Metabolites
Coenzyme A; DG(i-20:0/i-20:0/0:0); Dihydroxyacetone phosphate; Glycerol 3-phosphate; Heptadecanoyl-CoA; Hydrogen Ion; Isoeicosanoyl-CoA; LPA(i-20:0/0:0); NAD; NADH; PA(i-20:0/i-20:0); Phosphate; TG(i-20:0/i-20:0/17:0); Water

## Description
A triglyceride (TG, triacylglycerol, TAG, or triacylglyceride) is an ester derived from glycerol and three fatty acids. Triglycerides are the main constituents of body fat in humans and other animals, as well as vegetable fat. They are also present in the blood to enable the bidirectional transference of adipose fat and blood glucose from the liver, and are a major component of human skin oils (Wikipedia). De novo biosynthesis of triglycerides is also known as the phosphatidic acid pathway, and it is mainly associated with the liver and adipose tissue. All membrane-localized enzymes are coloured dark green in the image. First, dihydroxyacetone phosphate (or glycerone phosphate) from glycolysis is used by the cytosolic enzyme glycerol-3-phosphate dehydrogenase [NAD(+)] to synthesize sn-glycerol 3-phosphate. Second, the mitochondrial outer membrane enzyme glycerol-3-phosphate acyltransferase esterifies an acyl-group to the sn-1 position of sn-glycerol 3-phosphate to form 1-acyl-sn-glycerol 3-phosphate (lysophosphatidic acid or LPA). The next three steps are localized to the endoplasmic reticulum membrane. The enzyme 1-acyl-sn-glycerol-3-phosphate acyltransferase converts LPA into phosphatidic acid (1,2-diacyl-sn-glycerol 3-phosphate) by esterifying an acyl-group to the sn-2 position of the glycerol backbone. Next, magnesium-dependent phosphatidate phosphatase catalyzes the conversion of phosphatidic acid into diacylglycerol. Last, the enzyme diacylglycerol O-acyltransferase synthesizes triacylglycerol from diacylglycerol and a fatty acyl-CoA.

Pathway: De Novo Triacylglycerol Biosynthesis TG(i-20:0/i-20:0/17:0) (SMP0107547, PW108588)